Pathway: Biosynthesis of secondary metabolites - Monoraphidium neglectum (part 1 of 3)
KEGG pathway mng01110
Organism: Monoraphidium neglectum (Eukaryotes > Plants > Green algae > Chlorophyceae)
The steps and any description are KEGG's general ones. This genome's genes are matched to them by orthology.
Class: Pathway map

[Tocopherol/tocotorienol biosynthesis, homogentisate + phytyl/geranylgeranyl-PP => tocopherol/tocotorienol (module M00112, complete in this genome)]
1) Phytyl diphosphate + Homogentisate <=> 2-Methyl-6-phytylquinol. Phytyl diphosphate + Homogentisate <=> 2-Methyl-6-phytylquinol + Diphosphate + CO2 (R07500, EC 2.5.1.115). Catalysed by homogentisate phytyltransferase / homogentisate geranylgeranyltransferase: MNEG_12636.
2) 2-Methyl-6-phytylquinol <=> 2,3-Dimethyl-5-phytylquinol. 2-Methyl-6-phytylquinol + S-Adenosyl-L-methionine <=> 2,3-Dimethyl-5-phytylquinol + S-Adenosyl-L-homocysteine (R07501, EC 2.1.1.295). Catalysed by MPBQ/MSBQ methyltransferase: MNEG_2018.
3) 2,3-Dimethyl-5-phytylquinol <=> gamma-Tocopherol (R07502, EC 5.5.1.24). Catalysed by tocopherol cyclase: MNEG_11580.
4) gamma-Tocopherol <=> alpha-Tocopherol. S-Adenosyl-L-methionine + gamma-Tocopherol <=> S-Adenosyl-L-homocysteine + alpha-Tocopherol (R07236, EC 2.1.1.95). Catalysed by tocopherol O-methyltransferase: MNEG_4528.
5) From the product of step 1: 2-Methyl-6-phytylquinol <=> delta-Tocopherol (R07503, EC 5.5.1.24). Catalysed by tocopherol cyclase: MNEG_11580.
6) delta-Tocopherol <=> beta-Tocopherol. delta-Tocopherol + S-Adenosyl-L-methionine <=> beta-Tocopherol + S-Adenosyl-L-homocysteine (R07504, EC 2.1.1.95). Catalysed by tocopherol O-methyltransferase: MNEG_4528.
7) From the substrate of step 1: Geranylgeranyl diphosphate + Homogentisate <=> 6-Geranylgeranyl-2-methylbenzene-1,4-diol. Geranylgeranyl diphosphate + Homogentisate <=> Diphosphate + 6-Geranylgeranyl-2-methylbenzene-1,4-diol + CO2 (R10708, EC 2.5.1.116). Catalysed by homogentisate phytyltransferase / homogentisate geranylgeranyltransferase: MNEG_12636.
8) 6-Geranylgeranyl-2-methylbenzene-1,4-diol <=> 6-Geranylgeranyl-2,3-dimethylbenzene-1,4-diol. S-Adenosyl-L-methionine + 6-Geranylgeranyl-2-methylbenzene-1,4-diol <=> S-Adenosyl-L-homocysteine + 6-Geranylgeranyl-2,3-dimethylbenzene-1,4-diol (R10710, EC 2.1.1.295). Catalysed by MPBQ/MSBQ methyltransferase: MNEG_2018.
9) 6-Geranylgeranyl-2,3-dimethylbenzene-1,4-diol <=> gamma-Tocotrienol. gamma-Tocotrienol <=> 6-Geranylgeranyl-2,3-dimethylbenzene-1,4-diol (R10624, EC 5.5.1.24). Catalysed by tocopherol cyclase: MNEG_11580.
10) gamma-Tocotrienol <=> alpha-Tocotrienol. S-Adenosyl-L-methionine + gamma-Tocotrienol <=> S-Adenosyl-L-homocysteine + alpha-Tocotrienol (R10491, EC 2.1.1.95). Catalysed by tocopherol O-methyltransferase: MNEG_4528.
11) From the product of step 7: 6-Geranylgeranyl-2-methylbenzene-1,4-diol <=> delta-Tocotrienol. delta-Tocotrienol <=> 6-Geranylgeranyl-2-methylbenzene-1,4-diol (R10623, EC 5.5.1.24). Catalysed by tocopherol cyclase: MNEG_11580.
12) delta-Tocotrienol <=> beta-Tocotrienol. S-Adenosyl-L-methionine + delta-Tocotrienol <=> S-Adenosyl-L-homocysteine + beta-Tocotrienol (R10492, EC 2.1.1.95). Catalysed by tocopherol O-methyltransferase: MNEG_4528.

[Lycopene biosynthesis, geranylgeranyl-PP => lycopene (module M00097, complete in this genome)]
1) Geranylgeranyl diphosphate <=> Prephytoene diphosphate. 2 Geranylgeranyl diphosphate <=> Diphosphate + Prephytoene diphosphate (R02065, EC 2.5.1.32). Catalysed by 15-cis-phytoene synthase: MNEG_12081.
2) Prephytoene diphosphate <=> 15-cis-Phytoene. Prephytoene diphosphate <=> Diphosphate + 15-cis-Phytoene (R04218, EC 2.5.1.32). Catalysed by 15-cis-phytoene synthase: MNEG_12081.
3) 15-cis-Phytoene <=> 15,9'-dicis-Phytofluene. 15-cis-Phytoene + Plastoquinone <=> 15,9'-dicis-Phytofluene + Plastoquinol (R09653, EC 1.3.5.5). Catalysed by 15-cis-phytoene desaturase: MNEG_8557.
4) 15,9'-dicis-Phytofluene <=> 9,15,9'-tricis-zeta-Carotene. 15,9'-dicis-Phytofluene + Plastoquinone <=> 9,15,9'-tricis-zeta-Carotene + Plastoquinol (R09654, EC 1.3.5.5). Catalysed by 15-cis-phytoene desaturase: MNEG_8557.
5) 9,15,9'-tricis-zeta-Carotene <=> 9,9'-dicis-zeta-Carotene (R09655, EC 5.2.1.12). Catalysed by zeta-carotene isomerase: MNEG_11647.
6) 9,9'-dicis-zeta-Carotene <=> 7,9,9'-tricis-Neurosporene. 9,9'-dicis-zeta-Carotene + Quinone <=> 7,9,9'-tricis-Neurosporene + Hydroquinone (R09656, EC 1.3.5.6). Catalysed by zeta-carotene desaturase: MNEG_10716.
7) 7,9,9'-tricis-Neurosporene <=> 7,9,7',9'-tetracis-Lycopene. 7,9,9'-tricis-Neurosporene + Quinone <=> 7,9,7',9'-tetracis-Lycopene + Hydroquinone (R09658, EC 1.3.5.6). Catalysed by zeta-carotene desaturase: MNEG_10716.
8) 7,9,7',9'-tetracis-Lycopene <=> Lycopene. Reaction R07512. No gene is listed for this step.
9) From the product of step 2: 15-cis-Phytoene <=> all-trans-Phytofluene. 15-cis-Phytoene + Acceptor <=> all-trans-Phytofluene + Reduced acceptor (R09692, EC 1.3.99.30). Catalysed by phytoene desaturase (3,4-didehydrolycopene-forming): MNEG_6064.
10) all-trans-Phytofluene <=> all-trans-zeta-Carotene. all-trans-Phytofluene + Acceptor <=> all-trans-zeta-Carotene + Reduced acceptor (R04787, EC 1.3.5.5, 1.3.99.30). Catalysed by 15-cis-phytoene desaturase: MNEG_8557; phytoene desaturase (3,4-didehydrolycopene-forming): MNEG_6064.
11) all-trans-zeta-Carotene <=> all-trans-Neurosporene. all-trans-zeta-Carotene + Reduced acceptor + Oxygen <=> all-trans-Neurosporene + 2 H2O + Acceptor (R04798, EC 1.3.5.6, 1.3.99.30). Catalysed by zeta-carotene desaturase: MNEG_10716; phytoene desaturase (3,4-didehydrolycopene-forming): MNEG_6064.
12) all-trans-Neurosporene <=> Lycopene. all-trans-Neurosporene + Reduced acceptor + Oxygen <=> Lycopene + Acceptor + 2 H2O (R04800, EC 1.3.5.6, 1.3.99.30). Catalysed by zeta-carotene desaturase: MNEG_10716; phytoene desaturase (3,4-didehydrolycopene-forming): MNEG_6064.

[Riboflavin biosynthesis, plants and bacteria, GTP => riboflavin/FMN/FAD (module M00125, complete in this genome)]
1) GTP <=> 2,5-Diamino-6-(5-phospho-D-ribosylamino)pyrimidin-4(3H)-one. GTP + 4 H2O <=> Formate + 2,5-Diamino-6-(5-phospho-D-ribosylamino)pyrimidin-4(3H)-one + 2 Orthophosphate (R00425, EC 3.5.4.25). Catalysed by 3,4-dihydroxy 2-butanone 4-phosphate synthase / GTP cyclohydrolase II: MNEG_3155.
2) 2,5-Diamino-6-(5-phospho-D-ribosylamino)pyrimidin-4(3H)-one <=> 5-Amino-6-(5'-phosphoribosylamino)uracil. 2,5-Diamino-6-(5-phospho-D-ribosylamino)pyrimidin-4(3H)-one + H2O <=> 5-Amino-6-(5'-phosphoribosylamino)uracil + Ammonia (R03459, EC 3.5.4.26). Catalysed by diaminohydroxyphosphoribosylaminopyrimidine deaminase / 5-amino-6-(5-phosphoribosylamino)uracil reductase: MNEG_3720.
3) 5-Amino-6-(5'-phosphoribosylamino)uracil <=> 5-Amino-6-(5'-phospho-D-ribitylamino)uracil. 5-Amino-6-(5'-phospho-D-ribitylamino)uracil + NADP+ <=> 5-Amino-6-(5'-phosphoribosylamino)uracil + NADPH + H+ (R03458, EC 1.1.1.193). Catalysed by diaminohydroxyphosphoribosylaminopyrimidine deaminase / 5-amino-6-(5-phosphoribosylamino)uracil reductase: MNEG_3720.
4) 5-Amino-6-(5'-phospho-D-ribitylamino)uracil <=> 5-Amino-6-(1-D-ribitylamino)uracil. 5-Amino-6-(5'-phospho-D-ribitylamino)uracil + H2O <=> 5-Amino-6-(1-D-ribitylamino)uracil + Orthophosphate (R07280, EC 3.1.3.104). Catalysed by 5-amino-6-(5-phospho-D-ribitylamino)uracil phosphatase: MNEG_5312.
5) New starting compound: D-Ribulose 5-phosphate <=> L-3,4-Dihydroxybutan-2-one 4-phosphate. D-Ribulose 5-phosphate <=> L-3,4-Dihydroxybutan-2-one 4-phosphate + Formate (R07281, EC 4.1.99.12). Catalysed by 3,4-dihydroxy 2-butanone 4-phosphate synthase / GTP cyclohydrolase II: MNEG_3155.
6) 5-Amino-6-(1-D-ribitylamino)uracil + L-3,4-Dihydroxybutan-2-one 4-phosphate <=> 6,7-Dimethyl-8-(D-ribityl)lumazine. 5-Amino-6-(1-D-ribitylamino)uracil + L-3,4-Dihydroxybutan-2-one 4-phosphate <=> 6,7-Dimethyl-8-(D-ribityl)lumazine + 2 H2O + Orthophosphate (R04457, EC 2.5.1.78). Catalysed by 6,7-dimethyl-8-ribityllumazine synthase: MNEG_1727.
7) 6,7-Dimethyl-8-(D-ribityl)lumazine <=> Riboflavin. 2 6,7-Dimethyl-8-(D-ribityl)lumazine <=> Riboflavin + 5-Amino-6-(1-D-ribitylamino)uracil (R00066, EC 2.5.1.9). Catalysed by riboflavin synthase: MNEG_8278.
8) Riboflavin <=> FMN. ATP + Riboflavin <=> ADP + FMN (R00549, EC 2.7.1.26). Catalysed by riboflavin kinase / FMN hydrolase: MNEG_6810.
9) FMN <=> FAD. ATP + FMN <=> Diphosphate + FAD (R00161, EC 2.7.7.2). Catalysed by FAD synthetase: MNEG_2041.

[Leucine biosynthesis, 2-oxoisovalerate => 2-oxoisocaproate (module M00432, complete in this genome)]
1) 3-Methyl-2-oxobutanoic acid + Acetyl-CoA <=> alpha-Isopropylmalate. alpha-Isopropylmalate + CoA <=> Acetyl-CoA + 3-Methyl-2-oxobutanoic acid + H2O (R01213, EC 2.3.3.13). Catalysed by 2-isopropylmalate synthase: MNEG_7357.
2) alpha-Isopropylmalate <=> (2R,3S)-3-Isopropylmalate. alpha-Isopropylmalate <=> 2-Isopropylmaleate + H2O (R03968, EC 4.2.1.33). Catalysed by 3-isopropylmalate/(R)-2-methylmalate dehydratase large subunit: MNEG_14232; 3-isopropylmalate/(R)-2-methylmalate dehydratase small subunit: MNEG_0568. Then: (2R,3S)-3-Isopropylmalate <=> 2-Isopropylmaleate + H2O (R04001, EC 4.2.1.33). Catalysed by 3-isopropylmalate/(R)-2-methylmalate dehydratase large subunit: MNEG_14232; 3-isopropylmalate/(R)-2-methylmalate dehydratase small subunit: MNEG_0568.
3) (2R,3S)-3-Isopropylmalate => 4-Methyl-2-oxopentanoate. (2R,3S)-3-Isopropylmalate + NAD+ <=> (2S)-2-Isopropyl-3-oxosuccinate + NADH + H+ (R04426, EC 1.1.1.85). Catalysed by 3-isopropylmalate dehydrogenase: MNEG_8702. Then: 4-Methyl-2-oxopentanoate + CO2 <=> (2S)-2-Isopropyl-3-oxosuccinate (R01652). Non-enzymatic.

[Lutein biosynthesis, plants, lycopene => lutein (module M01040, complete in this genome)]
1) Lycopene <=> delta-Carotene (R06963, EC 5.5.1.18). Catalysed by lycopene epsilon-cyclase: MNEG_1848.
2) delta-Carotene <=> alpha-Carotene (R06962, EC 5.5.1.19). Catalysed by lycopene beta-cyclase: MNEG_8175.
3) alpha-Carotene <=> Zeinoxanthin. alpha-Carotene + 2 Reduced ferredoxin + H+ + Oxygen <=> Zeinoxanthin + 2 Oxidized ferredoxin + H2O (R07530, EC 1.14.15.24). Catalysed by beta-carotene 3-hydroxylase: MNEG_1351.
4) Zeinoxanthin <=> Lutein. Zeinoxanthin + [Reduced NADPH---hemoprotein reductase] + Oxygen <=> Lutein + [Oxidized NADPH---hemoprotein reductase] + H2O (R07531, EC 1.14.14.158). Catalysed by carotenoid epsilon hydroxylase: MNEG_1212.

[Astaxanthin biosynthesis, beta-carotene => astaxanthin (module M01044, complete in this genome)]
1) beta-Carotene <=> Echinenone. beta-Carotene + 2 Reduced acceptor + 2 Oxygen <=> Echinenone + 2 Acceptor + 3 H2O (R05345, EC 1.14.99.63). Catalysed by beta-carotene/zeaxanthin 4-ketolase: MNEG_0808.
2) Echinenone <=> Canthaxanthin. Echinenone + 2 Reduced acceptor + 2 Oxygen <=> Canthaxanthin + 2 Acceptor + 3 H2O (R07563, EC 1.14.99.63). Catalysed by beta-carotene/zeaxanthin 4-ketolase: MNEG_0808.
3) Canthaxanthin <=> Phoenicoxanthin. Canthaxanthin + 2 Reduced ferredoxin + H+ + Oxygen <=> Phoenicoxanthin + 2 Oxidized ferredoxin + H2O (R07568, EC 1.14.15.24). Catalysed by beta-carotene 3-hydroxylase: MNEG_1351.
4) Phoenicoxanthin <=> Astaxanthin. Phoenicoxanthin + 2 Reduced ferredoxin + H+ + Oxygen <=> Astaxanthin + 2 Oxidized ferredoxin + H2O (R07572, EC 1.14.15.24). Catalysed by beta-carotene 3-hydroxylase: MNEG_1351.

[Zeaxanthin biosynthesis, lycopene => beta-carotene => zeaxanthin (module M01045, complete in this genome)]
1) Lycopene <=> gamma-Carotene (R05341, EC 5.5.1.19). Catalysed by lycopene beta-cyclase: MNEG_8175.
2) gamma-Carotene <=> beta-Carotene (R03824, EC 5.5.1.19). Catalysed by lycopene beta-cyclase: MNEG_8175.
3) beta-Carotene <=> beta-Cryptoxanthin. beta-Carotene + 2 Reduced ferredoxin + H+ + Oxygen <=> beta-Cryptoxanthin + 2 Oxidized ferredoxin + H2O (R07558, EC 1.14.15.24). Catalysed by beta-carotene 3-hydroxylase: MNEG_1351.
4) beta-Cryptoxanthin <=> Zeaxanthin. beta-Cryptoxanthin + 2 Reduced ferredoxin + H+ + Oxygen <=> Zeaxanthin + 2 Oxidized ferredoxin + H2O (R07559, EC 1.14.15.24). Catalysed by beta-carotene 3-hydroxylase: MNEG_1351.

[Phenylalanine biosynthesis, chorismate => phenylpyruvate => phenylalanine (module M00024, complete in this genome)]
1) Chorismate <=> Prephenate (R01715, EC 5.4.99.5). Catalysed by chorismate mutase: MNEG_3998.
2) Prephenate <=> Phenylpyruvate. Prephenate <=> Phenylpyruvate + H2O + CO2 (R01373, EC 4.2.1.51, 4.2.1.91). Catalysed by arogenate/prephenate dehydratase: MNEG_6763.
3) Phenylpyruvate <=> L-Phenylalanine. L-Phenylalanine + 2-Oxoglutarate <=> Phenylpyruvate + L-Glutamate (R00694, EC 2.6.1.1, 2.6.1.5, 2.6.1.57, 2.6.1.9). Catalysed by aspartate aminotransferase, chloroplastic: MNEG_2050; histidinol-phosphate aminotransferase: MNEG_8234; aromatic amino acid aminotransferase I / 2-aminoadipate transaminase: MNEG_3800; aspartate aminotransferase, cytoplasmic: MNEG_3068; aspartate aminotransferase, mitochondrial: MNEG_13466.

[C10-C20 isoprenoid biosynthesis, bacteria (module M00364, complete in this genome)]
1) Dimethylallyl diphosphate + Isopentenyl diphosphate <=> Geranyl diphosphate. Dimethylallyl diphosphate + Isopentenyl diphosphate <=> Diphosphate + Geranyl diphosphate (R01658, EC 2.5.1.1). Catalysed by geranylgeranyl diphosphate synthase, type II: MNEG_10612; geranyl diphosphate synthase: MNEG_9837.
2) Geranyl diphosphate + Isopentenyl diphosphate <=> trans,trans-Farnesyl diphosphate. Geranyl diphosphate + Isopentenyl diphosphate <=> Diphosphate + trans,trans-Farnesyl diphosphate (R02003, EC 2.5.1.10). Catalysed by geranylgeranyl diphosphate synthase, type II: MNEG_10612.
3) trans,trans-Farnesyl diphosphate + Isopentenyl diphosphate <=> Geranylgeranyl diphosphate. trans,trans-Farnesyl diphosphate + Isopentenyl diphosphate <=> Diphosphate + Geranylgeranyl diphosphate (R02061, EC 2.5.1.29). Catalysed by geranylgeranyl diphosphate synthase, type II: MNEG_10612.

[Photorespiration (module M00532, partly present)]
1) D-Ribulose 1,5-bisphosphate <=> 2-Phosphoglycolate + 3-Phospho-D-glycerate. D-Ribulose 1,5-bisphosphate + Oxygen <=> 3-Phospho-D-glycerate + 2-Phosphoglycolate (R03140, EC 4.1.1.39). Catalysed by ribulose-bisphosphate carboxylase small chain: MNEG_4740, MNEG_6706.
2) 2-Phosphoglycolate <=> Glycolate. 2-Phosphoglycolate + H2O <=> Glycolate + Orthophosphate (R01334, EC 3.1.3.18). Catalysed by phosphoglycolate phosphatase: MNEG_12484, MNEG_8308.
3) Glycolate + Oxygen <=> Glyoxylate + Hydrogen peroxide. Reaction R00475. No gene is listed for this step.
4) Hydrogen peroxide <=> Oxygen. 2 Hydrogen peroxide <=> Oxygen + 2 H2O (R00009, EC 1.11.1.6). Catalysed by catalase: MNEG_11007.
5) From the product of step 3: Glyoxylate + L-Glutamate <=> 2-Oxoglutarate + Glycine. Glycine + 2-Oxoglutarate <=> Glyoxylate + L-Glutamate (R00372, EC 2.6.1.4, 2.6.1.44). Catalysed by alanine-glyoxylate transaminase / serine-glyoxylate transaminase / serine-pyruvate transaminase: MNEG_4201, MNEG_5365, MNEG_8136; glutamate--glyoxylate aminotransferase: MNEG_0384.
* Alternative to step 5: Glyoxylate => Glycine. L-Alanine + Glyoxylate <=> Pyruvate + Glycine (R00369, EC 2.6.1.44). Catalysed by alanine-glyoxylate transaminase / serine-glyoxylate transaminase / serine-pyruvate transaminase: MNEG_4201, MNEG_5365, MNEG_8136; glutamate--glyoxylate aminotransferase: MNEG_0384.
6) Glycine <=> L-Serine. 5,10-Methylenetetrahydrofolate + Glycine + H2O <=> Tetrahydrofolate + L-Serine (R00945, EC 2.1.2.1). Catalysed by glycine hydroxymethyltransferase: MNEG_11768, MNEG_4547.
7) L-Serine + Glyoxylate <=> Hydroxypyruvate + Glycine (R00588, EC 2.6.1.45). Catalysed by alanine-glyoxylate transaminase / serine-glyoxylate transaminase / serine-pyruvate transaminase: MNEG_4201, MNEG_5365, MNEG_8136.
8) Hydroxypyruvate <=> D-Glycerate. D-Glycerate + NAD+ <=> Hydroxypyruvate + NADH + H+ (R01388, EC 1.1.1.29). Catalysed by glycerate dehydrogenase: MNEG_10709. Alternatively: D-Glycerate + NADP+ <=> Hydroxypyruvate + NADPH + H+ (R01392, EC 1.1.1.79). Catalysed by glyoxylate/succinic semialdehyde reductase: MNEG_7574, MNEG_9191.
9) D-Glycerate <=> 3-Phospho-D-glycerate. ATP + D-Glycerate <=> ADP + 3-Phospho-D-glycerate (R01514, EC 2.7.1.31). Catalysed by D-glycerate 3-kinase: MNEG_7953.
10) From the product of step 7: Glycine <=> Ammonia. Glycine + Tetrahydrofolate + NAD+ <=> 5,10-Methylenetetrahydrofolate + Ammonia + CO2 + NADH + H+ (R01221, EC 1.4.1.27). Catalysed by glycine cleavage system T protein (aminomethyltransferase): MNEG_2785; glycine cleavage system H protein: MNEG_10448.

[Heme biosynthesis, plants and bacteria, glutamate => heme (module M00121, partly present)]
1) L-Glutamate <=> L-Glutamyl-tRNA(Glu). tRNA(Glu) + L-Glutamate + ATP <=> L-Glutamyl-tRNA(Glu) + Diphosphate + AMP (R05578, EC 6.1.1.17). Catalysed by glutamyl-tRNA synthetase: MNEG_14519, MNEG_4622.
2) L-Glutamyl-tRNA(Glu) <=> (S)-4-Amino-5-oxopentanoate. L-Glutamyl-tRNA(Glu) + NADPH + H+ <=> (S)-4-Amino-5-oxopentanoate + tRNA(Glu) + NADP+ (R04109, EC 1.2.1.70). Catalysed by glutamyl-tRNA reductase: MNEG_4542, MNEG_7284.
3) (S)-4-Amino-5-oxopentanoate <=> 5-Aminolevulinate. 5-Aminolevulinate <=> (S)-4-Amino-5-oxopentanoate (R02272, EC 5.4.3.8). Catalysed by glutamate-1-semialdehyde 2,1-aminomutase: MNEG_3484.
4) 5-Aminolevulinate <=> Porphobilinogen. Reaction R00036. No gene is listed for this step.
5) Porphobilinogen <=> Hydroxymethylbilane. 4 Porphobilinogen + H2O <=> Hydroxymethylbilane + 4 Ammonia (R00084, EC 2.5.1.61). Catalysed by hydroxymethylbilane synthase: MNEG_13064, MNEG_6565.
6) Hydroxymethylbilane <=> Uroporphyrinogen III. Hydroxymethylbilane <=> Uroporphyrinogen III + H2O (R03165, EC 4.2.1.75). Catalysed by uroporphyrinogen-III synthase: MNEG_3562.
7) Uroporphyrinogen III <=> Coproporphyrinogen III. Uroporphyrinogen III <=> Coproporphyrinogen III + 4 CO2 (R03197, EC 4.1.1.37). Catalysed by uroporphyrinogen decarboxylase: MNEG_3411.
8) Coproporphyrinogen III <=> Protoporphyrinogen IX. Coproporphyrinogen III + Oxygen <=> Protoporphyrinogen IX + 2 CO2 + 2 H2O (R03220, EC 1.3.3.3). Catalysed by coproporphyrinogen III oxidase: MNEG_12024, MNEG_16732, MNEG_1700, MNEG_4248.
9) Protoporphyrinogen IX <=> Protoporphyrin. Protoporphyrinogen IX + 3 Oxygen <=> Protoporphyrin + 3 Hydrogen peroxide (R03222, EC 1.3.3.4). Catalysed by protoporphyrinogen/coproporphyrinogen III oxidase: MNEG_8268.
10) Protoporphyrin <=> Heme. Protoporphyrin + Fe2+ <=> Heme + 2 H+ (R00310, EC 4.98.1.1). Catalysed by protoporphyrin/coproporphyrin ferrochelatase: MNEG_12156.

[Jasmonic acid biosynthesis (module M00113, partly present)]
1) (9Z,12Z,15Z)-Octadecatrienoic acid <=> 13(S)-HPOT. (9Z,12Z,15Z)-Octadecatrienoic acid + Oxygen <=> 13(S)-HPOT (R07869, EC 1.13.11.12). Catalysed by lipoxygenase: MNEG_2334.
2) 13(S)-HPOT <=> (9Z,15Z)-(13S)-12,13-Epoxyoctadeca-9,11,15-trienoic acid. Reaction R07863. No gene is listed for this step.
3) (9Z,15Z)-(13S)-12,13-Epoxyoctadeca-9,11,15-trienoic acid <=> (9S,13S,15Z)-12-Oxophyto-10,15-dienoate. Reaction R03402. No gene is listed for this step.
4) (9S,13S,15Z)-12-Oxophyto-10,15-dienoate <=> (9S,13S,15Z)-12-Oxo-10,11-dihydrophyto-15-enoate. (9S,13S,15Z)-12-Oxo-10,11-dihydrophyto-15-enoate + NADP+ <=> (9S,13S,15Z)-12-Oxophyto-10,15-dienoate + NADPH + H+ (R03401, EC 1.3.1.42). Catalysed by 12-oxophytodienoic acid reductase: MNEG_4295.
5) (9S,13S,15Z)-12-Oxo-10,11-dihydrophyto-15-enoate <=> OPC8-CoA. Reaction R07887. No gene is listed for this step.
6) OPC8-CoA <=> trans-2-Enoyl-OPC8-CoA. OPC8-CoA + FAD <=> trans-2-Enoyl-OPC8-CoA + FADH2 (R07888, EC 1.3.3.6). Catalysed by acyl-CoA oxidase: MNEG_5833.
7) trans-2-Enoyl-OPC8-CoA <=> 3-Oxo-OPC8-CoA. Reaction R07889 or R07890. No gene is listed for this step.
8) 3-Oxo-OPC8-CoA <=> OPC6-CoA. OPC6-CoA + Acetyl-CoA <=> CoA + 3-Oxo-OPC8-CoA (R07891, EC 2.3.1.16). Catalysed by acetyl-CoA acyltransferase 1: MNEG_15234.
9) OPC6-CoA <=> trans-2-Enoyl-OPC6-CoA. OPC6-CoA + FAD <=> trans-2-Enoyl-OPC6-CoA + FADH2 (R07892, EC 1.3.3.6). Catalysed by acyl-CoA oxidase: MNEG_5833.
10) trans-2-Enoyl-OPC6-CoA <=> 3-Oxo-OPC6-CoA. Reaction R07893 or R07894. No gene is listed for this step.
11) 3-Oxo-OPC6-CoA <=> OPC4-CoA. OPC4-CoA + Acetyl-CoA <=> CoA + 3-Oxo-OPC6-CoA (R07895, EC 2.3.1.16). Catalysed by acetyl-CoA acyltransferase 1: MNEG_15234.
12) OPC4-CoA <=> trans-2-Enoyl-OPC4-CoA. OPC4-CoA + FAD <=> trans-2-Enoyl-OPC4-CoA + FADH2 (R07896, EC 1.3.3.6). Catalysed by acyl-CoA oxidase: MNEG_5833.
13) trans-2-Enoyl-OPC4-CoA <=> 3-Oxo-OPC4-CoA. Reaction R07897 or R07898. No gene is listed for this step.
14) 3-Oxo-OPC4-CoA <=> (+)-7-Isojasmonic acid CoA. (+)-7-Isojasmonic acid CoA + Acetyl-CoA <=> CoA + 3-Oxo-OPC4-CoA (R07899, EC 2.3.1.16). Catalysed by acetyl-CoA acyltransferase 1: MNEG_15234.
15) (+)-7-Isojasmonic acid CoA => (+)-7-Isojasmonic acid. Reaction R07902. No gene is listed for this step.

[Phylloquinone biosynthesis, chorismate (+ phytyl-PP) => phylloquinol (module M00932, partly present)]
1) Chorismate <=> Isochorismate (R01717, EC 5.4.4.2). Catalysed by isochorismate synthase / 2-succinyl-5-enolpyruvyl-6-hydroxy-3-cyclohexene-1-carboxylate synthase / 2-succinyl-6-hydroxy-2,4-cyclohexadiene-1-carboxylate synthase / o-succinylbenzoate synthase: MNEG_13906.
2) Isochorismate <=> 2-Succinyl-5-enolpyruvyl-6-hydroxy-3-cyclohexene-1-carboxylate. Isochorismate + 2-Oxoglutarate <=> 2-Succinyl-5-enolpyruvyl-6-hydroxy-3-cyclohexene-1-carboxylate + CO2 (R08165, EC 2.2.1.9). Catalysed by isochorismate synthase / 2-succinyl-5-enolpyruvyl-6-hydroxy-3-cyclohexene-1-carboxylate synthase / 2-succinyl-6-hydroxy-2,4-cyclohexadiene-1-carboxylate synthase / o-succinylbenzoate synthase: MNEG_13906.
3) 2-Succinyl-5-enolpyruvyl-6-hydroxy-3-cyclohexene-1-carboxylate <=> (1R,6R)-6-Hydroxy-2-succinylcyclohexa-2,4-diene-1-carboxylate. 2-Succinyl-5-enolpyruvyl-6-hydroxy-3-cyclohexene-1-carboxylate <=> (1R,6R)-6-Hydroxy-2-succinylcyclohexa-2,4-diene-1-carboxylate + Pyruvate (R08166, EC 4.2.99.20). Catalysed by isochorismate synthase / 2-succinyl-5-enolpyruvyl-6-hydroxy-3-cyclohexene-1-carboxylate synthase / 2-succinyl-6-hydroxy-2,4-cyclohexadiene-1-carboxylate synthase / o-succinylbenzoate synthase: MNEG_13906.
4) (1R,6R)-6-Hydroxy-2-succinylcyclohexa-2,4-diene-1-carboxylate <=> 2-Succinylbenzoate. 2-Succinylbenzoate + H2O <=> (1R,6R)-6-Hydroxy-2-succinylcyclohexa-2,4-diene-1-carboxylate (R04031, EC 4.2.1.113). Catalysed by isochorismate synthase / 2-succinyl-5-enolpyruvyl-6-hydroxy-3-cyclohexene-1-carboxylate synthase / 2-succinyl-6-hydroxy-2,4-cyclohexadiene-1-carboxylate synthase / o-succinylbenzoate synthase: MNEG_13906.
5) 2-Succinylbenzoate <=> 2-Succinylbenzoyl-CoA. ATP + 2-Succinylbenzoate + CoA <=> AMP + Diphosphate + 2-Succinylbenzoyl-CoA (R04030, EC 6.2.1.26). Catalysed by o-succinylbenzoate---CoA ligase: MNEG_1168.
6) 2-Succinylbenzoyl-CoA <=> 1,4-Dihydroxy-2-naphthoyl-CoA. 2-Succinylbenzoyl-CoA <=> 1,4-Dihydroxy-2-naphthoyl-CoA + H2O (R07263, EC 4.1.3.36). Catalysed by naphthoate synthase: MNEG_7688.
7) 1,4-Dihydroxy-2-naphthoyl-CoA <=> 1,4-Dihydroxy-2-naphthoate. Reaction R07262. No gene is listed for this step.
8) 1,4-Dihydroxy-2-naphthoate => 2-Carboxy-1,4-naphthoquinone. Reaction R12254. No gene is listed for this step.
9) 2-Carboxy-1,4-naphthoquinone + Phytyl diphosphate <=> 2-Phytyl-1,4-naphthoquinone. Reaction R12255. No gene is listed for this step.
10) 2-Phytyl-1,4-naphthoquinone <=> Demethylphylloquinol. 2-Phytyl-1,4-naphthoquinone + NADPH + H+ <=> Demethylphylloquinol + NADP+ (R11061, EC 1.6.5.12). Catalysed by demethylphylloquinone reductase: MNEG_6066.
11) Demethylphylloquinol <=> Phylloquinol. Demethylphylloquinol + S-Adenosyl-L-methionine <=> Phylloquinol + S-Adenosyl-L-homocysteine (R04994, EC 2.1.1.329). Catalysed by demethylphylloquinol methyltransferase: MNEG_1473.

[Histidine biosynthesis, PRPP => histidine (module M00026, partly present)]
1) 5-Phospho-alpha-D-ribose 1-diphosphate <=> 1-(5-Phospho-D-ribosyl)-ATP. 1-(5-Phospho-D-ribosyl)-ATP + Diphosphate <=> ATP + 5-Phospho-alpha-D-ribose 1-diphosphate (R01071, EC 2.4.2.17). Catalysed by ATP phosphoribosyltransferase: MNEG_8029.
2) 1-(5-Phospho-D-ribosyl)-ATP <=> Phosphoribosyl-AMP. 1-(5-Phospho-D-ribosyl)-ATP + H2O <=> Phosphoribosyl-AMP + Diphosphate (R04035, EC 3.6.1.31). Catalysed by phosphoribosyl-AMP cyclohydrolase / phosphoribosyl-ATP pyrophosphohydrolase: MNEG_0902.
3) Phosphoribosyl-AMP <=> 5-(5-Phospho-D-ribosylaminoformimino)-1-(5-phosphoribosyl)-imidazole-4-carboxamide. Phosphoribosyl-AMP + H2O <=> 5-(5-Phospho-D-ribosylaminoformimino)-1-(5-phosphoribosyl)-imidazole-4-carboxamide (R04037, EC 3.5.4.19). Catalysed by phosphoribosyl-AMP cyclohydrolase / phosphoribosyl-ATP pyrophosphohydrolase: MNEG_0902.
4) 5-(5-Phospho-D-ribosylaminoformimino)-1-(5-phosphoribosyl)-imidazole-4-carboxamide <=> N-(5'-Phospho-D-1'-ribulosylformimino)-5-amino-1-(5''-phospho-D-ribosyl)-4-imidazolecarboxamide (R04640, EC 5.3.1.16). Catalysed by phosphoribosylformimino-5-aminoimidazole carboxamide ribotide isomerase: MNEG_2209.
5) N-(5'-Phospho-D-1'-ribulosylformimino)-5-amino-1-(5''-phospho-D-ribosyl)-4-imidazolecarboxamide <=> D-erythro-1-(Imidazol-4-yl)glycerol 3-phosphate. Reaction R04558. No gene is listed for this step.
6) D-erythro-1-(Imidazol-4-yl)glycerol 3-phosphate <=> 3-(Imidazol-4-yl)-2-oxopropyl phosphate. D-erythro-1-(Imidazol-4-yl)glycerol 3-phosphate <=> 3-(Imidazol-4-yl)-2-oxopropyl phosphate + H2O (R03457, EC 4.2.1.19). Catalysed by imidazoleglycerol-phosphate dehydratase: MNEG_5250.
7) 3-(Imidazol-4-yl)-2-oxopropyl phosphate <=> L-Histidinol phosphate. L-Histidinol phosphate + 2-Oxoglutarate <=> 3-(Imidazol-4-yl)-2-oxopropyl phosphate + L-Glutamate (R03243, EC 2.6.1.9). Catalysed by histidinol-phosphate aminotransferase: MNEG_8234.
8) L-Histidinol phosphate <=> L-Histidinol. L-Histidinol phosphate + H2O <=> L-Histidinol + Orthophosphate (R03013, EC 3.1.3.15). Catalysed by inositol-phosphate phosphatase / L-galactose 1-phosphate phosphatase / histidinol-phosphatase: MNEG_15624.
9) L-Histidinol <=> L-Histidinal. Reaction R03012. No gene is listed for this step.
10) L-Histidinal <=> L-Histidine. Reaction R01163. No gene is listed for this step.

[C5 isoprenoid biosynthesis, non-mevalonate pathway (module M00096, partly present)]
1) D-Glyceraldehyde 3-phosphate + Pyruvate <=> 1-Deoxy-D-xylulose 5-phosphate. Pyruvate + D-Glyceraldehyde 3-phosphate <=> 1-Deoxy-D-xylulose 5-phosphate + CO2 (R05636, EC 2.2.1.7). Catalysed by 1-deoxy-D-xylulose-5-phosphate synthase: MNEG_0475.
2) 1-Deoxy-D-xylulose 5-phosphate <=> 2-C-Methyl-D-erythritol 4-phosphate. 2-C-Methyl-D-erythritol 4-phosphate + NADP+ <=> 1-Deoxy-D-xylulose 5-phosphate + NADPH + H+ (R05688, EC 1.1.1.267). Catalysed by 1-deoxy-D-xylulose-5-phosphate reductoisomerase: MNEG_2012.
3) 2-C-Methyl-D-erythritol 4-phosphate <=> 4-(Cytidine 5'-diphospho)-2-C-methyl-D-erythritol. 2-C-Methyl-D-erythritol 4-phosphate + CTP <=> 4-(Cytidine 5'-diphospho)-2-C-methyl-D-erythritol + Diphosphate (R05633, EC 2.7.7.60). Catalysed by 2-C-methyl-D-erythritol 4-phosphate cytidylyltransferase: MNEG_0354.
4) 4-(Cytidine 5'-diphospho)-2-C-methyl-D-erythritol <=> 2-Phospho-4-(cytidine 5'-diphospho)-2-C-methyl-D-erythritol. 4-(Cytidine 5'-diphospho)-2-C-methyl-D-erythritol + ATP <=> 2-Phospho-4-(cytidine 5'-diphospho)-2-C-methyl-D-erythritol + ADP (R05634, EC 2.7.1.148). Catalysed by 4-diphosphocytidyl-2-C-methyl-D-erythritol kinase: MNEG_12980.
5) 2-Phospho-4-(cytidine 5'-diphospho)-2-C-methyl-D-erythritol <=> 2-C-Methyl-D-erythritol 2,4-cyclodiphosphate. Reaction R05637. No gene is listed for this step.
6) 2-C-Methyl-D-erythritol 2,4-cyclodiphosphate <=> 1-Hydroxy-2-methyl-2-butenyl 4-diphosphate. 2-C-Methyl-D-erythritol 2,4-cyclodiphosphate + 2 Reduced ferredoxin <=> 1-Hydroxy-2-methyl-2-butenyl 4-diphosphate + H2O + 2 Oxidized ferredoxin (R08689, EC 1.17.7.1). Catalysed by (E)-4-hydroxy-3-methylbut-2-enyl-diphosphate synthase: MNEG_3143. Alternatively: 1-Hydroxy-2-methyl-2-butenyl 4-diphosphate + H2O + Oxidized flavodoxin <=> 2-C-Methyl-D-erythritol 2,4-cyclodiphosphate + Reduced flavodoxin (R10859, EC 1.17.7.3). Catalysed by (E)-4-hydroxy-3-methylbut-2-enyl-diphosphate synthase: MNEG_3143.
7) 1-Hydroxy-2-methyl-2-butenyl 4-diphosphate <=> Isopentenyl diphosphate. Reaction R05884. No gene is listed for this step.
8) Isopentenyl diphosphate <=> Dimethylallyl diphosphate (R01123, EC 5.3.3.2). Catalysed by isopentenyl-diphosphate Delta-isomerase: MNEG_5921.

[Valine/isoleucine biosynthesis, pyruvate => valine / 2-oxobutanoate => isoleucine (module M00019, partly present)]
1) Pyruvate <=> (S)-2-Acetolactate. Reaction R00226. No gene is listed for this step.
2) (S)-2-Acetolactate <=> 3-Hydroxy-3-methyl-2-oxobutanoic acid (R05071, EC 1.1.1.86). Catalysed by ketol-acid reductoisomerase: MNEG_9870.
3) 3-Hydroxy-3-methyl-2-oxobutanoic acid <=> (R)-2,3-Dihydroxy-3-methylbutanoate. (R)-2,3-Dihydroxy-3-methylbutanoate + NADP+ <=> 3-Hydroxy-3-methyl-2-oxobutanoic acid + NADPH + H+ (R04440, EC 1.1.1.86). Catalysed by ketol-acid reductoisomerase: MNEG_9870.
* Alternative to steps 2-3: (S)-2-Acetolactate => (R)-2,3-Dihydroxy-3-methylbutanoate. (R)-2,3-Dihydroxy-3-methylbutanoate + NADP+ <=> (S)-2-Acetolactate + NADPH + H+ (R04439, EC 1.1.1.86). Catalysed by ketol-acid reductoisomerase: MNEG_9870.
4) (R)-2,3-Dihydroxy-3-methylbutanoate <=> 3-Methyl-2-oxobutanoic acid. Reaction R04441. No gene is listed for this step.
5) 3-Methyl-2-oxobutanoic acid <=> L-Valine. L-Valine + 2-Oxoglutarate <=> 3-Methyl-2-oxobutanoic acid + L-Glutamate (R01214, EC 2.6.1.42). Catalysed by branched-chain amino acid aminotransferase: MNEG_14696.
6) New starting compound: 2-Oxobutanoate <=> (S)-2-Aceto-2-hydroxybutanoate. Reaction R08648. No gene is listed for this step.
7) (S)-2-Aceto-2-hydroxybutanoate <=> (R)-3-Hydroxy-3-methyl-2-oxopentanoate (R05069, EC 1.1.1.86). Catalysed by ketol-acid reductoisomerase: MNEG_9870.
8) (R)-3-Hydroxy-3-methyl-2-oxopentanoate <=> (R)-2,3-Dihydroxy-3-methylpentanoate. (R)-2,3-Dihydroxy-3-methylpentanoate + NADP+ <=> (R)-3-Hydroxy-3-methyl-2-oxopentanoate + NADPH + H+ (R05068, EC 1.1.1.86). Catalysed by ketol-acid reductoisomerase: MNEG_9870.
9) (R)-2,3-Dihydroxy-3-methylpentanoate <=> (S)-3-Methyl-2-oxopentanoic acid. Reaction R05070. No gene is listed for this step.
10) (S)-3-Methyl-2-oxopentanoic acid <=> L-Isoleucine. L-Isoleucine + 2-Oxoglutarate <=> (S)-3-Methyl-2-oxopentanoic acid + L-Glutamate (R02199, EC 2.6.1.42). Catalysed by branched-chain amino acid aminotransferase: MNEG_14696.

[Shikimate pathway, phosphoenolpyruvate + erythrose-4P => chorismate (module M00022, partly present)]
1) Phosphoenolpyruvate + D-Erythrose 4-phosphate <=> 2-Dehydro-3-deoxy-D-arabino-heptonate 7-phosphate. Phosphoenolpyruvate + D-Erythrose 4-phosphate + H2O <=> 2-Dehydro-3-deoxy-D-arabino-heptonate 7-phosphate + Orthophosphate (R01826, EC 2.5.1.54). Catalysed by 3-deoxy-7-phosphoheptulonate synthase: MNEG_9260.
2) 2-Dehydro-3-deoxy-D-arabino-heptonate 7-phosphate <=> 3-Dehydroquinate. 2-Dehydro-3-deoxy-D-arabino-heptonate 7-phosphate <=> 3-Dehydroquinate + Orthophosphate (R03083, EC 4.2.3.4). Catalysed by 3-dehydroquinate synthase: MNEG_16582.
3) 3-Dehydroquinate <=> 3-Dehydroshikimate. 3-Dehydroquinate <=> 3-Dehydroshikimate + H2O (R03084, EC 4.2.1.10). Catalysed by 3-dehydroquinate dehydratase / shikimate dehydrogenase: MNEG_12000.
4) 3-Dehydroshikimate <=> Shikimate. Shikimate + NADP+ <=> 3-Dehydroshikimate + NADPH + H+ (R02413, EC 1.1.1.25). Catalysed by 3-dehydroquinate dehydratase / shikimate dehydrogenase: MNEG_12000.
5) Shikimate <=> Shikimate 3-phosphate. Reaction R02412. No gene is listed for this step.
6) Shikimate 3-phosphate <=> 5-O-(1-Carboxyvinyl)-3-phosphoshikimate. Phosphoenolpyruvate + Shikimate 3-phosphate <=> Orthophosphate + 5-O-(1-Carboxyvinyl)-3-phosphoshikimate (R03460, EC 2.5.1.19). Catalysed by 3-phosphoshikimate 1-carboxyvinyltransferase: MNEG_14550.
